Cardiolipin Biosynthesis CL(i-12:0/16:0/18:0/a-25:0) (SMP0686030)

Organism: Rattus norvegicus
Category: Metabolite Pathway / Metabolic
Propagated by homology from SMP0235184

Description:
Cardiolipin (CL) is an important component of the inner mitochondrial membrane where it constitutes about 20% of the total lipid composition. It is essential for the optimal function of numerous enzymes that are involved in mitochondrial energy metabolism (Wikipedia). Cardiolipin biosynthesis occurs mainly in the mitochondria, but there also exists an alternative synthesis route for CDP-diacylglycerol that takes place in the endoplasmic reticulum. This second route may supplement this pathway. All membrane-localized enzymes are coloured dark green in the image. First, dihydroxyacetone phosphate (or glycerone phosphate) from glycolysis is used by the cytosolic enzyme glycerol-3-phosphate dehydrogenase [NAD(+)] to synthesize sn-glycerol 3-phosphate. Second, the mitochondrial outer membrane enzyme glycerol-3-phosphate acyltransferase esterifies an acyl-group to the sn-1 position of sn-glycerol 3-phosphate to form 1-acyl-sn-glycerol 3-phosphate (lysophosphatidic acid or LPA). Third, the enzyme 1-acyl-sn-glycerol-3-phosphate acyltransferase converts LPA into phosphatidic acid (PA or 1,2-diacyl-sn-glycerol 3-phosphate) by esterifying an acyl-group to the sn-2 position of the glycerol backbone. PA is then transferred to the inner mitochondrial membrane to continue cardiolipin synthesis. Fourth, magnesium-dependent phosphatidate cytidylyltransferase catalyzes the conversion of PA into CDP-diacylglycerol. Fifth, CDP-diacylglycerol--glycerol-3-phosphate 3-phosphatidyltransferase synthesizes phosphatidylglycerophosphate (PGP). Sixth, phosphatidylglycerophosphatase and protein-tyrosine phosphatase dephosphorylates PGP to form phosphatidylglycerol (PG). Last, cardiolipin synthase catalyzes the synthesis of cardiolipin by transferring a phosphatidyl group from a second CDP-diacylglycerol to PG. It requires a divalent metal cation cofactor.

References:
PMID 15057822, PMID 22673903, PMID 15489334, PMID 15632090